Alanine, aspartate and glutamate metabolism in Methylococcus capsulatus (strain ATCC 33009 / NCIMB 11132 / Bath)
Subsystem of Path2Models BMID000000141026, a genome-scale metabolic model of Methylococcus capsulatus (strain ATCC 33009 / NCIMB 11132 / Bath). It holds 25 reactions and 21 genes.
The model assigns no subsystems; reactions are grouped by the KEGG pathway of their KEGG reaction, so a group may be only a fragment of its pathway. Arrows are two-way because the pipeline did not curate directions.

1. 5-phosphoribosylamine:diphosphate phospho-alpha-D-ribosyltransferase (glutamate-amidating) (MNXR55597_i), EC 2.4.2.14
   H2O + L-glutamine zwitterion + 5-phosphoribosyl diphosphate ⇌ diphosphate(3-) + 5-phosphonato-D-ribosylaminium(1-) + L-glutamate  (intracellular)
   Genes: purF

2. hydrogen-carbonate:L-glutamine amido-ligase (ADP-forming, carbamate-phosphorylating) (MNXR33037_i), EC 6.3.5.5
   H2O + 2 ATP + L-glutamine zwitterion + bicarbonate ⇌ 2 H(+) + carbamoyl phosphate(2-) + 2 ADP + L-glutamate + phosphate  (intracellular)
   Genes: carB or carA

3. carbamoyl-phosphate:L-aspartate carbamoyltransferase (MNXR856_i), EC 2.1.3.2
   H(+) + N-carbamoyl-L-aspartate(2-) + phosphate ⇌ carbamoyl phosphate(2-) + L-aspartate(1-)  (intracellular)
   Genes: MCA_RS11430

4. IMP:L-aspartate ligase (GDP-forming) (MNXR54990_i), EC 6.3.4.4
   H(+) + IMP(2-) + L-aspartate(1-) + GTP ⇌ 2 H(+) + GDP(2-) + N(6)-(1,2-dicarboxylatoethyl)-AMP(4-) + phosphate  (intracellular)
   Genes: MCA_RS09680

5. N6-(1,2-dicarboxyethyl)AMP AMP-lyase (fumarate-forming) (MNXR514_i), EC 4.3.2.2
   AMP + fumarate(2-) ⇌ N(6)-(1,2-dicarboxylatoethyl)-AMP(4-)  (intracellular)
   Genes: purB

6. L-aspartate:L-glutamine amido-ligase (AMP-forming) (MNXR33036_i), EC 6.3.5.4
   H2O + ATP + L-glutamine zwitterion + L-aspartate(1-) ⇌ H(+) + diphosphate(3-) + AMP + L-asparagine zwitterion + L-glutamate  (intracellular)
   Genes: asnB or asnB or asnB or gltB or MCA_RS09980

7. L-aspartate:ammonia ligase (AMP-forming) (MNXR844_i), EC 6.3.1.1, 6.3.5.4
   H(+) + diphosphate(3-) + AMP + L-asparagine zwitterion ⇌ NH4(+) + ATP + L-aspartate(1-)  (intracellular)
   Genes: asnB or asnB or asnB

8. L-Aspartic acid:oxygen oxidoreductase (deaminating) (MNXR863_i), EC 1.4.3.15, 1.4.3.16, 1.4.3.2
   H2O + dioxygen + L-aspartate(1-) ⇌ NH4(+) + hydrogen peroxide + oxaloacetate  (intracellular)
   Genes: nadB

9. L-Alanine:NAD+ oxidoreductase (deaminating) (MNXR621_i), EC 1.4.1.1
   H2O + L-alanine zwitterion + NAD(+) ⇌ H(+) + NADH(2-) + NH4(+) + pyruvate  (intracellular)
   Genes: ald or MCA_RS06920

10. Succinate-semialdehyde:NAD+ oxidoreductase (MNXR4909_i), EC 1.2.1.16, 1.2.1.24
   2 H(+) + NADH(2-) + succinate(2-) ⇌ 4-oxobutanoate + H2O + NAD(+)  (intracellular)
   Genes: MCA_RS08650

11. L-glutamate:NAD+ oxidoreductase (transaminating) (MNXR31608_i), EC 1.4.1.14
   H(+) + NADH(2-) + 2-oxoglutarate + L-glutamine zwitterion ⇌ NAD(+) + 2 L-glutamate  (intracellular)
   Genes: gltB or MCA_RS09980 or MCA_RS05050 or MCA_RS08290 or MCA_RS10785 or asnB or asnB or asnB

12. L-Aspartate:2-oxoglutarate aminotransferase (MNXR32641_i), EC 2.6.1.1
   oxaloacetate + L-glutamate ⇌ 2-oxoglutarate + L-aspartate(1-)  (intracellular)
   Genes: MCA_RS10785

13. L-Glutamate:NADP+ oxidoreductase (transaminating) (MNXR31609_i), EC 1.4.1.13
   H(+) + 2-oxoglutarate + L-glutamine zwitterion + NADPH ⇌ NADP(+) + 2 L-glutamate  (intracellular)
   Genes: gltB or MCA_RS09980 or MCA_RS05050 or MCA_RS08290 or MCA_RS10785 or asnB or asnB or asnB

14. L-glutamate:NAD+ oxidoreductase (deaminating) (MNXR32818_i), EC 1.4.1.2, 1.4.1.3, 1.4.1.4
   H2O + NAD(+) + L-glutamate ⇌ H(+) + NADH(2-) + NH4(+) + 2-oxoglutarate  (intracellular)
   Genes: MCA_RS08290 or MCA_RS05050 or gltB or MCA_RS09980 or MCA_RS10785

15. L-Glutamate:NADP+ oxidoreductase (deaminating) (MNXR33333_i), EC 1.4.1.13, 1.4.1.2, 1.4.1.3, 1.4.1.4
   H2O + NADP(+) + L-glutamate ⇌ H(+) + NH4(+) + 2-oxoglutarate + NADPH  (intracellular)
   Genes: MCA_RS05050 or MCA_RS08290 or gltB or MCA_RS09980 or MCA_RS10785

16. L-Alanine:2-oxoglutarate aminotransferase (MNXR32635_i), EC 2.6.1.2
   pyruvate + L-glutamate ⇌ 2-oxoglutarate + L-alanine zwitterion  (intracellular)
   Genes: ald or MCA_RS06920 or MCA_RS10785

17. L-Alanine:glyoxylate aminotransferase (MNXR574_i), EC 2.6.1.44
   pyruvate + glycine ⇌ L-alanine zwitterion + glyoxylate  (intracellular)
   Genes: MCA_RS06920 or ald

18. L-alanine:oxaloacetate aminotransferase (MNXR14595_i), EC 2.6.1.12
   pyruvate + L-aspartate(1-) ⇌ L-alanine zwitterion + oxaloacetate  (intracellular)
   Genes: ald or MCA_RS06920

19. L-Glutamate:ammonia ligase (ADP-forming) (MNXR32767_i), EC 6.3.1.2
   H(+) + L-glutamine zwitterion + ADP + phosphate ⇌ NH4(+) + ATP + L-glutamate  (intracellular)
   Genes: glnA

20. L-glutamine:D-fructose-6-phosphate isomerase (deaminating) (MNXR37162_i), EC 2.6.1.16
   L-glutamine zwitterion + beta-D-fructofuranose 6-phosphate(2-) ⇌ 2-ammonio-2-deoxy-D-glucopyranose 6-phosphate(1-) + L-glutamate  (intracellular)
   Genes: glmS or MCA_RS07990

21. L-Glutamine amidohydrolase (MNXR32746_i), EC 1.4.1.13, 1.4.7.1, 3.5.1.2, 3.5.1.38, 4.3.3.6, 6.3.5.4, 6.3.5.5
   H2O + L-glutamine zwitterion ⇌ NH4(+) + L-glutamate  (intracellular)
   Genes: glnA

22. L-Asparagine amidohydrolase (MNXR842_i), EC 3.5.1.1, 3.5.1.38, 3.5.5.4
   NH4(+) + L-aspartate(1-) ⇌ L-asparagine zwitterion + H2O  (intracellular)
   Genes: asnB or asnB or asnB

23. Succinate-semialdehyde:NADP+ oxidoreductase (MNXR4910_i), EC 1.2.1.16, 1.2.1.79
   2 H(+) + succinate(2-) + NADPH ⇌ 4-oxobutanoate + H2O + NADP(+)  (intracellular)
   Genes: MCA_RS08650

24. L-Citrulline:L-aspartate ligase (AMP-forming) (MNXR783_i), EC 6.3.4.5
   H(+) + diphosphate(3-) + AMP + (N(omega)-L-arginino)succinate(1-) ⇌ L-citrulline zwitterion + ATP + L-aspartate(1-)  (intracellular)
   Genes: MCA_RS05410

25. 2-(Nomega-L-arginino)succinate arginine-lyase (fumarate-forming) (MNXR782_i), EC 4.3.2.1
   L-argininium(1+) + fumarate(2-) ⇌ (N(omega)-L-arginino)succinate(1-)  (intracellular)
   Genes: argH

Genes: purF, purB, MCA_RS09680, carB, carA, MCA_RS11430, asnB, gltB, MCA_RS09980, nadB, MCA_RS10785, MCA_RS05410, argH, MCA_RS06920, ald, MCA_RS08650, MCA_RS05050, MCA_RS08290, glnA, glmS, MCA_RS07990